Organism: Rattus norvegicus
Category: Metabolic

Description:
A triglyceride (TG, triacylglycerol, TAG, or triacylglyceride) is an ester derived from glycerol and three fatty acids. Triglycerides are the main constituents of body fat in humans and other animals, as well as vegetable fat. They are also present in the blood to enable the bidirectional transference of adipose fat and blood glucose from the liver, and are a major component of human skin oils (Wikipedia). De novo biosynthesis of triglycerides is also known as the phosphatidic acid pathway, and it is mainly associated with the liver and adipose tissue. All membrane-localized enzymes are coloured dark green in the image. First, dihydroxyacetone phosphate (or glycerone phosphate) from glycolysis is used by the cytosolic enzyme glycerol-3-phosphate dehydrogenase [NAD(+)] to synthesize sn-glycerol 3-phosphate. Second, the mitochondrial outer membrane enzyme glycerol-3-phosphate acyltransferase esterifies an acyl-group to the sn-1 position of sn-glycerol 3-phosphate to form 1-acyl-sn-glycerol 3-phosphate (lysophosphatidic acid or LPA). The next three steps are localized to the endoplasmic reticulum membrane. The enzyme 1-acyl-sn-glycerol-3-phosphate acyltransferase converts LPA into phosphatidic acid (1,2-diacyl-sn-glycerol 3-phosphate) by esterifying an acyl-group to the sn-2 position of the glycerol backbone. Next, magnesium-dependent phosphatidate phosphatase catalyzes the conversion of phosphatidic acid into diacylglycerol. Last, the enzyme diacylglycerol O-acyltransferase synthesizes triacylglycerol from diacylglycerol and a fatty acyl-CoA.

Reactions and transport:
1. NADH + Dihydroxyacetone phosphate + Hydrogen Ion => NAD + Glycerol 3-phosphate; enzyme: Glycerol-3-phosphate dehydrogenase [NAD(+)], cytoplasmic (Gpd1l)
2. Octanoyl-CoA + Glycerol 3-phosphate => Coenzyme A + LPA(8:0/0:0); enzyme: Glycerol-3-phosphate acyltransferase 2, mitochondrial (Gpat2)
3. Transport: LPA(8:0/0:0) [Mitochondrial Outer Membrane] => LPA(8:0/0:0) [Endoplasmic Reticulum Membrane]
4. LPA(8:0/0:0) + Palmityl-CoA => Coenzyme A + PA(8:0/16:0); enzyme: 1-acylglycerol-3-phosphate O-acyltransferase 1
5. Water + PA(8:0/16:0) => DG(8:0/16:0/0:0) + Phosphate; enzyme: Lipin 2
6. Isotetracosanoyl-CoA + DG(8:0/16:0/0:0) => Coenzyme A + TG(8:0/16:0/i-24:0); enzyme: Diacylglycerol O-acyltransferase (Dgat1)

Linked pathways:
Glycolysis via Dihydroxyacetone phosphate

Proteins:
Glycerol-3-phosphate dehydrogenase [NAD(+)] (Gpd1l, D3ZAP9); Glycerol-3-phosphate acyltransferase 2, mitochondrial (Gpat2, D3ZI76); 1-acylglycerol-3-phosphate O-acyltransferase 1; Lipin 2; Diacylglycerol O-acyltransferase 1 (Dgat1, Q9ERM3)

Metabolites:
Coenzyme A; DG(8:0/16:0/0:0); Dihydroxyacetone phosphate; Glycerol 3-phosphate; Hydrogen Ion; Isotetracosanoyl-CoA; LPA(8:0/0:0); NAD; NADH; Octanoyl-CoA; PA(8:0/16:0); Palmityl-CoA; Phosphate; TG(8:0/16:0/i-24:0); Water

Pathway: De Novo Triacylglycerol Biosynthesis TG(8:0/16:0/i-24:0) (SMP0106443, PW107484)